One subsystem of Coproplasma_stercoravium_corn_gapFilled_adapted (ParkinsonLab/Chicken_microbiome), a genome-scale metabolic model of an organism or community that the file does not name: 25 reactions and 1 gene.

- H2O + NADP + 2,5-Dioxopentanoate ⇌ 2 H+ + NADPH + 2-Oxoglutarate in the cytosol. 2,5-dioxopentanoate:NADP+ 5-oxidoreductase (EC 1.2.1.3, 1.1.1.70), encoded by k141_1588_1166_2461.
- H2O + NAD + Acetaldehyde → 2 H+ + NADH + Acetate in the cytosol. Acetaldehyde:NAD+ oxidoreductase (EC 1.2.1.3, 1.1.1.70), encoded by k141_1588_1166_2461.
- 2 H+ + NADH + beta-Alanine ⇌ H2O + NAD + 3-Aminopropanal in the cytosol. 3-aminopropanal:NAD+ oxidoreductase (EC 1.2.1.3, 1.1.1.70), encoded by k141_1588_1166_2461.
- H2O + NAD + D-Glyceraldehyde → 2 H+ + NADH + Glycerate in the cytosol. D-Glyceraldehyde:NAD+ oxidoreductase (EC 1.2.1.3, 1.1.1.70), encoded by k141_1588_1166_2461.
- H2O + NADP + 4-Aminobutanal → 2 H+ + NADPH + GABA in the cytosol. 4-Aminobutyraldehyde:NAD+ oxidoreductase (EC 1.2.1.3, 1.1.1.70), encoded by k141_1588_1166_2461.
- H2O + NAD + 4-Aminobutanal → 2 H+ + NADH + GABA in the cytosol. 4-aminobutanal:NAD+ 1-oxidoreductase (EC 1.2.1.3, 1.1.1.70), encoded by k141_1588_1166_2461.
- H2O + NAD + Indoleacetaldehyde ⇌ 2 H+ + NADH + Indoleacetate in the cytosol. Indole-3-acetaldehyde:NAD+ oxidoreductase (EC 1.2.1.3, 1.1.1.70), encoded by k141_1588_1166_2461.
- H2O + NAD + 2-Propyn-1-al ⇌ 2 H+ + NADH + Propynoate in the cytosol. 2-Propyn-1-al:NAD+ oxidoreductase (EC 1.2.1.3, 1.1.1.70), encoded by k141_1588_1166_2461.
- 2 H2O + NAD + Glucurone → 3 H+ + NADH + D-Glucarate in the cytosol. D-Glucuronolactone:NAD+ oxidoreductase (EC 1.2.1.3, 1.1.1.70), encoded by k141_1588_1166_2461.
- H2O + NAD + 4-Trimethylammoniobutanal ⇌ 2 H+ + NADH + gamma-butyrobetaine in the cytosol. 4-Trimethylammoniobutanal:NAD+ 1-oxidoreductase (EC 1.2.1.3, 1.1.1.70), encoded by k141_1588_1166_2461.
- H2O + NAD + Protocatechuatealdehyde ⇌ 2 H+ + NADH + Homoprotocatechuate in the cytosol. 3,4-Dihydroxyphenylacetaldehyde:NAD+ oxidoreductase (EC 1.2.1.3, 1.1.1.70), encoded by k141_1588_1166_2461.
- H2O + NAD + 3-Oxo-2-methylpropanoate ⇌ 2 H+ + NADH + Methylmalonate in the cytosol. (S)-Methylmalonate semialdehyde:NAD+ oxidoreductase (EC 1.2.1.3, 1.1.1.70), encoded by k141_1588_1166_2461.
- H2O + NAD + Imidazole acetaldehyde ⇌ 2 H+ + NADH + 4-Imidazoleacetate in the cytosol. Imidazole acetaldehyde:NAD+ oxidoreductase (EC 1.2.1.3, 1.1.1.70), encoded by k141_1588_1166_2461.
- H2O + NAD + 3alpha,7alpha-Dihydroxy-5beta-cholestan-26-al ⇌ 2 H+ + NADH + 3alpha,7alpha-Dihydroxy-5beta-cholestanate in the cytosol. 3alpha,7alpha-Dihydroxy-5beta-cholestan-26-al:NAD+ oxidoreductase (EC 1.2.1.3, 1.1.1.70), encoded by k141_1588_1166_2461.
- H2O + NAD + 3,4-Dihydroxymandelaldehyde ⇌ 2 H+ + NADH + Dihydroxymandelic acid in the cytosol. 3,4-Dihydroxymandelaldehyde:NAD+ oxidoreductase (EC 1.2.1.3, 1.1.1.70), encoded by k141_1588_1166_2461.
- H2O + NAD + 3-Methoxy-4-hydroxyphenylglycolaldehyde ⇌ 2 H+ + NADH + Vanillylmandelic acid in the cytosol. 3-Methoxy-4-hydroxyphenylglycolaldehyde:NAD+ oxidoreductase (EC 1.2.1.3, 1.1.1.70), encoded by k141_1588_1166_2461.
- H2O + NAD + 5-Hydroxyindoleacetaldehyde ⇌ 2 H+ + NADH + 5-Hydroxyindoleacetate in the cytosol. 5-Hydroxyindoleacetaldehyde:NAD+ oxidoreductase (EC 1.2.1.3, 1.1.1.70), encoded by k141_1588_1166_2461.
- H2O + NAD + N4-Acetylaminobutanal ⇌ 2 H+ + NADH + 4-Acetamidobutanoate in the cytosol. N4-Acetylaminobutanal:NAD+ oxidoreductase (EC 1.2.1.3, 1.1.1.70), encoded by k141_1588_1166_2461.
- H2O + NAD + 2-Chloroethanal ⇌ 2 H+ + NADH + Chloroacetic acid in the cytosol. Chloroacetaldehyde:NAD+ oxidoreductase (EC 1.2.1.3, 1.1.1.70), encoded by k141_1588_1166_2461.
- H2O + NAD + Perillaldehyde ⇌ 2 H+ + NADH + Perillic acid in the cytosol. Aldehyde:NAD+ oxidoreductase (EC 1.2.1.3, 1.1.1.70), encoded by k141_1588_1166_2461.
- H2O + NAD + octanal ⇌ 2 H+ + NADH + octanoate in the cytosol. 1-octanal dehydrogenase (NAD+) (EC 1.2.1.3, 1.1.1.70), encoded by k141_1588_1166_2461.
- H2O + NAD + 1-Octanal ⇌ 2 H+ + NADH + octanoate in the cytosol. fatty aldehyde dehydrogenase (EC 1.2.1.3, 1.1.1.70), encoded by k141_1588_1166_2461.
- H2O + NADP + Acetaldehyde → 2 H+ + NADPH + Acetate in the cytosol. aldehyde dehydrogenase, putative / antiquitin, putative (EC 1.2.1.3, 1.1.1.70), encoded by k141_1588_1166_2461.
- H2O + NAD + 3-Butyn-1-al ⇌ 2 H+ + NADH + 3-Butynoate in the cytosol. 3-Butyn-1-al:NAD+ oxidoreductase (EC 1.2.1.3, 1.1.1.70), encoded by k141_1588_1166_2461.
- H2O + NAD + 2-Oxopropanal → Pyruvate + 2 H+ + NADH in the cytosol. ALDEHYDE DEHYDROGENASE (EC 1.2.1.3, 1.1.1.70), encoded by k141_1588_1166_2461.

Subsystem: hypotaurine degradation